updated_calvin_cycle (AzizBenA/iABA974_SoF1_GEM): Cofactor and Prosthetic Group Biosynthesis
Organism: an organism or community that the file does not name
113 reactions and 87 genes.
The model file names no subsystems; reactions are grouped by the subsystem or pathway that their identifiers have in BiGG, VMH, KEGG or MetaCyc, so a group may be only a fragment of its pathway.

- Chorismate + L-Glutamine → 4-amino-4-deoxychorismate + L-Glutamate in the cytosol. 4-amino-4-deoxychorismate synthase (EC 2.6.1.85), encoded by AAFOLC_14980 or AAFOLC_16655 or (AAFOLC_14980 and AAFOLC_16655).
- 4-amino-4-deoxychorismate → 4-Aminobenzoate + H+ + Pyruvate in the cytosol. 4-aminobenzoate synthase (EC 4.1.3.38), no gene assigned.
- 4-Aminobenzoate + 6-hydroxymethyl-dihydropterin pyrophosphate → Dihydropteroate + Diphosphate in the cytosol. Dihydropteroate synthase (EC 2.5.1.15), encoded by AAFOLC_09010.
- ATP + Dihydropteroate + L-Glutamate → ADP + 7,8-Dihydrofolate + H+ + Phosphate in the cytosol. Dihydrofolate synthase (EC 6.3.2.12, 6.3.2.17), encoded by AAFOLC_22475.
- 7,8-Dihydrofolate + H+ + NADPH ⇌ NADP+ + 5,6,7,8-Tetrahydrofolate in the cytosol. Dihydrofolate reductase (EC 1.5.1.3), encoded by AAFOLC_06030 or AAFOLC_17590.
- Glyceraldehyde 3-phosphate + H+ + Pyruvate → CO2 + 1-deoxy-D-xylulose 5-phosphate in the cytosol. 1-deoxy-D-xylulose 5-phosphate synthase (EC 2.2.1.7), encoded by AAFOLC_18445.
- 1-deoxy-D-xylulose 5-phosphate + H+ + NADPH → 2-C-methyl-D-erythritol 4-phosphate + NADP+ in the cytosol. 1-deoxy-D-xylulose reductoisomerase (EC 1.1.1.267), encoded by AAFOLC_15785.
- 2-C-methyl-D-erythritol 4-phosphate + CTP + H+ → 4-(cytidine 5'-diphospho)-2-C-methyl-D-erythritol + Diphosphate in the cytosol. 2-C-methyl-D-erythritol 4-phosphate cytidylyltransferase (EC 2.7.7.60), encoded by AAFOLC_15080.
- 4-(cytidine 5'-diphospho)-2-C-methyl-D-erythritol + ATP → 2-phospho-4-(cytidine 5'-diphospho)-2-C-methyl-D-erythritol + ADP + H+ in the cytosol. 4-(cytidine 5'-diphospho)-2-C-methyl-D-erythritol kinase (EC 2.7.1.148), encoded by AAFOLC_22080.
- 2-phospho-4-(cytidine 5'-diphospho)-2-C-methyl-D-erythritol → 2-C-methyl-D-erythritol 2,4-cyclodiphosphate + CMP in the cytosol. 2-C-methyl-D-erythritol 2,4-cyclodiphosphate synthase (EC 4.6.1.12), encoded by AAFOLC_15080.
- 2-C-methyl-D-erythritol 2,4-cyclodiphosphate + NADH → 1-hydroxy-2-methyl-2-(E)-butenyl 4-diphosphate + H2O + NAD+ in the cytosol. 2C-methyl-D-erythritol 2,4 cyclodiphosphate dehydratase, encoded by AAFOLC_03380.
- 1-hydroxy-2-methyl-2-(E)-butenyl 4-diphosphate + H+ + NADH → Dimethylallyl diphosphate + H2O + NAD+ in the cytosol. 1-hydroxy-2-methyl-2-(E)-butenyl 4-diphosphate reductase (dmpp) (EC 1.17.1.2), encoded by AAFOLC_06390 or AAFOLC_20740.
- Dimethylallyl diphosphate + Isopentenyl diphosphate → Geranyl diphosphate + Diphosphate in the cytosol. Dimethylallyltranstransferase (EC 2.5.1.1), encoded by AAFOLC_07880 or AAFOLC_11525.
- Geranyl diphosphate + Isopentenyl diphosphate → Farnesyl diphosphate + Diphosphate in the cytosol. Geranyltranstransferase (EC 2.5.1.10), encoded by AAFOLC_07880 or AAFOLC_11525.
- Farnesyl diphosphate + H2O + Protoheme → Heme O C49H56FeN4O5 + Diphosphate in the cytosol. Heme O synthase (EC 2.5.1.-), encoded by AAFOLC_13170.
- Farnesyl diphosphate + 5 Isopentenyl diphosphate → All-trans-Octaprenyl diphosphate + 5 Diphosphate in the cytosol. Octaprenyl pyrophosphate synthase (EC 2.5.1.90), encoded by AAFOLC_07880.
- 1,4-Dihydroxy-2-naphthoate + All-trans-Octaprenyl diphosphate → 2-Demethylmenaquinone 8 + CO2 + H+ + Diphosphate in the cytosol. 1,4-dihydroxy-2-naphthoate octaprenyltransferase, no gene assigned.
- 2-Demethylmenaquinone 8 + S-Adenosyl-L-methionine → S-Adenosyl-L-homocysteine + H+ + Menaquinone 8 in the cytosol. S-adenosylmethione:2-demethylmenaquinone methyltransferase, encoded by AAFOLC_21340.
- 4-Hydroxybenzoate + All-trans-Octaprenyl diphosphate → 3-Octaprenyl-4-hydroxybenzoate + Diphosphate in the cytosol. Hydroxybenzoate octaprenyltransferase (EC 2.5.1.39), no gene assigned.
- 3-Octaprenyl-4-hydroxybenzoate + H+ → 2-Octaprenylphenol + CO2 in the cytosol. Octaprenyl-hydroxybenzoate decarboxylase (EC 4.1.1.98), encoded by AAFOLC_16890 or AAFOLC_16915 or (AAFOLC_16890 and AAFOLC_16915).
- 2-Octaprenylphenol + 0.5 O2 → 2-Octaprenyl-6-hydroxyphenol in the cytosol. 2-Octaprenylphenol hydroxylase, encoded by AAFOLC_21335.
- Isopentenyl diphosphate ⇌ Dimethylallyl diphosphate in the cytosol. Isopentenyl-diphosphate D-isomerase (EC 5.3.3.2), encoded by AAFOLC_17260.
- 1-hydroxy-2-methyl-2-(E)-butenyl 4-diphosphate + H+ + NADH → H2O + Isopentenyl diphosphate + NAD+ in the cytosol. 1-hydroxy-2-methyl-2-(E)-butenyl 4-diphosphate reductase (ipdp) (EC 1.17.1.2), encoded by AAFOLC_06390 or AAFOLC_20740.
- 1-deoxy-D-xylulose 5-phosphate + NAD+ + O-Phospho-4-hydroxy-L-threonine → CO2 + 2 H2O + H+ + NADH + Pyridoxine 5'-phosphate + Phosphate in the cytosol. Pyridoxine 5'-phosphate synthase, encoded by AAFOLC_15200 or AAFOLC_21480 or (AAFOLC_15200 and AAFOLC_21480).
- O2 + Pyridoxine 5'-phosphate → Hydrogen peroxide + Pyridoxal 5'-phosphate in the cytosol. Pyridoxine 5'-phosphate oxidase (EC 1.4.3.5), encoded by AAFOLC_09535.
- D-Alanine + Pyridoxal 5'-phosphate → Pyridoxamine 5'-phosphate + Pyruvate in the cytosol. D-alanine transaminase, encoded by AAFOLC_15865.
- H2O + Pyridoxamine 5'-phosphate → Phosphate + Pyridoxamine in the cytosol. Hypothetical enyme (EC 3.1.3.74), no gene assigned.
- ATP + Pyridoxamine → ADP + H+ + Pyridoxamine 5'-phosphate in the cytosol. Pyridoxamine kinase (EC 2.7.1.35), encoded by AAFOLC_06630.
- H2O + O2 + Pyridoxamine 5'-phosphate → Hydrogen peroxide + Ammonium + Pyridoxal 5'-phosphate in the cytosol. Pyridoxamine 5'-phosphate oxidase (EC 1.4.3.5), encoded by AAFOLC_09535.
- L-Alanine + Pyridoxal 5'-phosphate → Pyridoxamine 5'-phosphate + Pyruvate in the cytosol. Alanine transaminase, encoded by AAFOLC_15865.
- Chorismate ⇌ 4-Hydroxybenzoate + Pyruvate in the cytosol. Chorismate pyruvate lyase (EC 4.1.3.40), no gene assigned.
- ATP + L-Cysteine + 1-deoxy-D-xylulose 5-phosphate + L-Tyrosine → 4-Hydroxy-benzyl alcohol + 4-Methyl-5-(2-phosphoethyl)-thiazole + L-Alanine + AMP + CO2 + H2O + H+ + Diphosphate in the cytosol. Thiazole phosphate synthesis, encoded by AAFOLC_04550 or AAFOLC_15835 or AAFOLC_22125.
- 2-Methyl-4-amino-5-hydroxymethylpyrimidine diphosphate + 4-Methyl-5-(2-phosphoethyl)-thiazole + H+ → Diphosphate + Thiamin monophosphate in the cytosol. Thiamine-phosphate diphosphorylase (EC 2.5.1.3), encoded by AAFOLC_04125.
- ATP + Thiamin monophosphate → ADP + Thiamine diphosphate in the cytosol. Thiamine-phosphate kinase (EC 2.7.4.16), encoded by AAFOLC_15835.
- ATP + L-Cysteine + L-Glutamate → ADP + Gamma-L-Glutamyl-L-cysteine + H+ + Phosphate in the cytosol. Gamma-glutamylcysteine synthetase (EC 6.3.2.2), encoded by AAFOLC_17035.
- ATP + Gamma-L-Glutamyl-L-cysteine + Glycine → ADP + Reduced glutathione + H+ + Phosphate in the cytosol. Glutathione synthetase (EC 6.3.2.3), encoded by AAFOLC_22380.
- Oxidized glutathione + H+ + NADPH ⇌ 2 Reduced glutathione + NADP+ in the cytosol. Glutathione oxidoreductase (EC 1.8.1.7), encoded by AAFOLC_09825.
- ATP + L-Glutamate + TRNA (Glu) → AMP + L-Glutamyl-tRNA(Glu) + Diphosphate in the cytosol. Glutamyl-tRNA synthetase (EC 6.1.1.17, 6.1.1.24), encoded by AAFOLC_09595 or AAFOLC_15020 or AAFOLC_18375.
- L-Glutamyl-tRNA(Glu) + H+ + NADPH → L-Glutamate 1-semialdehyde + NADP+ + TRNA (Glu) in the cytosol. Glutamyl-tRNA reductase (EC 1.2.1.70), no gene assigned.
- L-Glutamate 1-semialdehyde ⇌ 5-Amino-4-oxopentanoate in the cytosol. Glutamate-1-semialdehyde aminotransferase (EC 5.4.3.8), no gene assigned.
- 2 5-Amino-4-oxopentanoate → 2 H2O + H+ + Porphobilinogen in the cytosol. Porphobilinogen synthase (EC 4.2.1.24), encoded by AAFOLC_15525.
- H2O + 4 Porphobilinogen → Hydroxymethylbilane + 4 Ammonium in the cytosol. Hydroxymethylbilane synthase (EC 2.5.1.61, 4.3.1.8), encoded by AAFOLC_07560.
- Hydroxymethylbilane → H2O + Uroporphyrinogen III in the cytosol. Uroporphyrinogen-III synthase (EC 4.2.1.75), no gene assigned.
- 2 S-Adenosyl-L-methionine + Uroporphyrinogen III → 2 S-Adenosyl-L-homocysteine + Dihydrosirohydrochlorin + H+ in the cytosol. Uroporphyrinogen methyltransferase (EC 2.1.1.107), encoded by AAFOLC_09210.
- Dihydrosirohydrochlorin + NAD+ → H+ + NADH + Sirohydrochlorin in the cytosol. Sirohydrochlorin dehydrogenase (NAD) (EC 1.3.1.76), encoded by AAFOLC_09210.
- Fe2+ + Sirohydrochlorin → 3 H+ + Siroheme in the cytosol. Sirohydrochlorin ferrochelatase (EC 4.99.1.4), encoded by AAFOLC_09210.
- 4 H+ + Uroporphyrinogen III → 4 CO2 + Coproporphyrinogen III in the cytosol. Uroporphyrinogen decarboxylase (uroporphyrinogen III) (EC 4.1.1.37), encoded by AAFOLC_03285.
- Coproporphyrinogen III + 2 H+ + O2 → 2 CO2 + 2 H2O + Protoporphyrinogen IX in the cytosol. Coproporphyrinogen oxidase (O2 required) (EC 1.3.3.3), encoded by AAFOLC_06450.
- 2 S-Adenosyl-L-methionine + Coproporphyrinogen III → 2 CO2 + 2 5'-Deoxyadenosine + 2 L-Methionine + Protoporphyrinogen IX in the cytosol. Oxygen Independent coproporphyrinogen-III oxidase (EC 1.3.98.3, 1.3.99.22), encoded by AAFOLC_02875 or AAFOLC_19440.
- 5'-Deoxyadenosine + H2O → 5'-deoxyribose + Adenine in the cytosol. 5'-deoxyadenosine nuclosidase, no gene assigned.
- L-Glutamate + 2-Oxo-3-hydroxy-4-phosphobutanoate ⇌ 2-Oxoglutarate + O-Phospho-4-hydroxy-L-threonine in the cytosol. O-Phospho-4-hydroxy-L-threonine:2-oxoglutarate aminotransferase (EC 2.6.1.52), no gene assigned.
- H2O + O-Phospho-4-hydroxy-L-threonine → 4-Hydroxy-L-threonine + Phosphate in the cytosol. 4-Hydroxy-L-threonine synthase (EC 4.2.3.1), encoded by AAFOLC_14490.
- 4-Hydroxy-L-threonine + ATP → ADP + H+ + O-Phospho-4-hydroxy-L-threonine in the cytosol. 4-Hydroxy-L-threonine kinase (EC 2.7.1), no gene assigned.
- Adenosyl cobinamide + ATP → Adenosyl cobinamide phosphate + ADP + H+ in the cytosol. Adenosyl cobinamide kinase (EC 2.7.1.156), encoded by AAFOLC_14565.
- 2-Demethylmenaquinol 8 + S-Adenosyl-L-methionine → S-Adenosyl-L-homocysteine + H+ + Menaquinol 8 in the cytosol. S-adenosylmethione:2-demthylmenaquinole methyltransferase (menaquinone 8) (EC 2.1.1.163), encoded by AAFOLC_21340.
- 5-amino-1-(5-phospho-D-ribosyl)imidazole + H2O + NAD+ → 4-Amino-2-methyl-5-phosphomethylpyrimidine + 2 Formate + 3 H+ + NADH in the cytosol. 4-amino-2-methyl-5-phosphomethylpyrimidine synthetase, encoded by AAFOLC_13710.
- 4-Amino-2-methyl-5-phosphomethylpyrimidine + ATP → 2-Methyl-4-amino-5-hydroxymethylpyrimidine diphosphate + ADP in the cytosol. Phosphomethylpyrimidine kinase (EC 2.7.4.7), encoded by AAFOLC_13495.
- L-Aspartate + Fumarate → H+ + Iminoaspartate + Succinate in the cytosol. L-aspartate oxidase (EC 1.5.99), encoded by AAFOLC_00365.
- Dihydroxyacetone phosphate + Iminoaspartate → 2 H2O + Phosphate + Quinolinate in the cytosol. Quinolinate synthase (EC 2.5.1.72), encoded by AAFOLC_00370.
- 2 H+ + 5-Phospho-alpha-D-ribose 1-diphosphate + Quinolinate → CO2 + Nicotinate D-ribonucleotide + Diphosphate in the cytosol. Nicotinate-nucleotide diphosphorylase (carboxylating) (EC 2.4.2.19), encoded by AAFOLC_00360 or AAFOLC_06670.
- L-Aspartate + O2 → Hydrogen peroxide + H+ + Iminoaspartate in the cytosol. L-aspartate oxidase (EC 1.4.3.16), encoded by AAFOLC_00365.
- Dethiobiotin + 2 Sulfur ⇌ Biotin + Hydrogen sulfide in the cytosol. Biotin synthase (EC 2.8.1.6), encoded by AAFOLC_10765.
- S-Adenosyl-L-methionine + Dethiobiotin + Sulfur → Biotin + 5'-Deoxyadenosine + H+ + L-Methionine in the cytosol. Biotin synthase (EC 2.8.1.6), encoded by AAFOLC_10765.
- D-Ribulose 5-phosphate → 3,4-dihydroxy-2-butanone 4-phosphate + Formate + H+ in the cytosol. 3,4-Dihydroxy-2-butanone-4-phosphate synthase (EC 4.1.99.12), encoded by AAFOLC_01495 or AAFOLC_17250.
- 4-(1-D-Ribitylamino)-5-aminouracil + 3,4-dihydroxy-2-butanone 4-phosphate → 6,7-Dimethyl-8-(1-D-ribityl)lumazine + 2 H2O + Phosphate in the cytosol. Riboflavin synthase (EC 2.5.1.78, 2.5.1.9), encoded by AAFOLC_15850.
- 2 6,7-Dimethyl-8-(1-D-ribityl)lumazine → 4-(1-D-Ribitylamino)-5-aminouracil + Riboflavin in the cytosol. Riboflavin synthase (EC 2.5.1.9), encoded by AAFOLC_15850.
- H+ + NADPH + Riboflavin → NADP+ + Reduced riboflavin in the cytosol. Flavin reductase (EC 1.5.1.30, 1.5.1.41), encoded by AAFOLC_19580.
- ATP + Riboflavin → ADP + FMN + H+ in the cytosol. Riboflavin kinase (EC 2.7.1.26), encoded by AAFOLC_02705.
- ATP + FMN + H+ → FAD + Diphosphate in the cytosol. FMN adenylyltransferase (EC 2.7.7.2), encoded by AAFOLC_02705.
- FMN + H+ + NADPH → Reduced FMN + NADP+ in the cytosol. FMN reductase (EC 1.5.1.-, 1.5.1.38, 1.5.1.39), encoded by AAFOLC_18105 or AAFOLC_19580.
- H+ + O-Succinylbenzoyl-CoA → 1,4-dihydroxy-2-napthoyl-CoA + H2O in the cytosol. 1,4-dihydroxy-2-napthoyl-CoA synthase, encoded by AAFOLC_17880.
- 1,4-dihydroxy-2-napthoyl-CoA + H2O → CoA + 1,4-Dihydroxy-2-naphthoate + H+ in the cytosol. 1,4-dihydroxy-2-napthoyl-CoA thioesterase, no gene assigned.
- D-Erythrose 4-phosphate + H2O + NAD+ ⇌ 4-Phospho-D-erythronate + 2 H+ + NADH in the cytosol. Erythrose 4-phosphate dehydrogenase (EC 1.2.1.72), encoded by AAFOLC_09465.
- 4-Phospho-D-erythronate + NAD+ ⇌ H+ + NADH + 2-Oxo-3-hydroxy-4-phosphobutanoate in the cytosol. Erythronate 4-phosphate (4per) dehydrogenase (EC 1.1.1.290), encoded by AAFOLC_06975.
- FAD + H+ + NADPH → FADH2 + NADP+ in the cytosol. FAD reductase (EC 1.5.1.30, 1.5.1.45), encoded by AAFOLC_19580.
- Fe2+ + Protoporphyrin → 2 H+ + Protoheme in the cytosol. Ferrochelatase (EC 4.99.1.1), encoded by AAFOLC_05645.
- ATP + GDP → AMP + H+ + Guanosine 3',5'-bis(diphosphate) in the cytosol. GDP diphosphokinase (EC 2.7.6.5), encoded by AAFOLC_15205.
- H2O + Guanosine 3',5'-bis(diphosphate) → GDP + Diphosphate in the cytosol. Guanosine-3',5'-bis(diphosphate) 3'-diphosphatase (EC 3.1.7.2), encoded by AAFOLC_14895 or AAFOLC_15205.
- Reduced glutathione + H2O → Cys Gly + L-Glutamate in the periplasm. Glutathione hydralase (periplasmic) (EC 3.4.19.13), encoded by AAFOLC_08735.
- GTP + H2O → 2-Amino-4-hydroxy-6-(erythro-1,2,3-trihydroxypropyl)dihydropteridine triphosphate + Formate + H+ in the cytosol. GTP cyclohydrolase I (EC 3.5.4.16), encoded by AAFOLC_07470.
- 2-Amino-4-hydroxy-6-(erythro-1,2,3-trihydroxypropyl)dihydropteridine triphosphate + H2O → Dihydroneopterin monophosphate + H+ + Diphosphate in the cytosol. Dihydroneopterin triphosphate pyrophosphatase (EC 3.6.1.67), encoded by AAFOLC_13445 or AAFOLC_21225.
- Dihydroneopterin monophosphate + H2O → Dihydroneopterin + Phosphate in the cytosol. Dihydroneopterin monophosphate dephosphorylase (EC 3.6.1.-), encoded by AAFOLC_13445 or AAFOLC_21225.
- Dihydroneopterin ⇌ 6-hydroxymethyl dihydropterin + Glycolaldehyde in the cytosol. Dihydroneopterin aldolase reversible (EC 4.1.2.25), no gene assigned.
- 6-hydroxymethyl dihydropterin + ATP → 6-hydroxymethyl-dihydropterin pyrophosphate + AMP + H+ in the cytosol. 6-hydroxymethyl-dihydropterin pyrophosphokinase (EC 2.7.6.3), encoded by AAFOLC_09005.
- GTP + 3 H2O → 2,5-Diamino-6-(ribosylamino)-4-(3H)-pyrimidinone 5'-phosphate + Formate + 2 H+ + Diphosphate in the cytosol. GTP cyclohydrolase II (25drapp) (EC 3.5.4.25), encoded by AAFOLC_01495 or AAFOLC_17250.
- 2,5-Diamino-6-(ribosylamino)-4-(3H)-pyrimidinone 5'-phosphate + H2O + H+ → 5-Amino-6-(5'-phosphoribosylamino)uracil + Ammonium in the cytosol. Diaminohydroxyphosphoribosylaminopryrimidine deaminase (25drapp) (EC 3.5.4.26), encoded by AAFOLC_15855.
- 5-Amino-6-(5'-phosphoribosylamino)uracil + H+ + NADPH → 5-Amino-6-(5'-phosphoribitylamino)uracil + NADP+ in the cytosol. 5-amino-6-(5-phosphoribosylamino)uracil reductase (EC 1.1.1.193), encoded by AAFOLC_15855.
- 5-Amino-6-(5'-phosphoribitylamino)uracil + H2O → 4-(1-D-Ribitylamino)-5-aminouracil + Phosphate in the cytosol. Pyrimidine phosphatase (EC 3.1.3.-, 3.1.3.104), no gene assigned.
- ATP + GTP → AMP + Guanosine 3'-diphosphate 5'-triphosphate + H+ in the cytosol. GTP diphosphokinase (EC 2.7.6.5), encoded by AAFOLC_15205.
- Guanosine 3'-diphosphate 5'-triphosphate + H2O → GTP + Diphosphate in the cytosol. Guanosine 3'-diphosphate 5'-triphosphate 3'-diphosphatase (EC 3.1.7.2), encoded by AAFOLC_14895.
- 4-Methyl-5-(2-hydroxyethyl)-thiazole + ATP → 4-Methyl-5-(2-phosphoethyl)-thiazole + ADP + H+ in the cytosol. Hydroxyethylthiazole kinase (EC 2.7.1.50), no gene assigned.
- 4-Amino-5-hydroxymethyl-2-methylpyrimidine + ATP → 4-Amino-2-methyl-5-phosphomethylpyrimidine + ADP + H+ in the cytosol. Hydroxymethylpyrimidine kinase (ATP) (EC 2.7.1.49), encoded by AAFOLC_06630 or AAFOLC_13495.
- 3-Methyl-2-oxobutanoate + H2O + 5,10-Methylenetetrahydrofolate → 2-Dehydropantoate + 5,6,7,8-Tetrahydrofolate in the cytosol. 3-methyl-2-oxobutanoate hydroxymethyltransferase (EC 2.1.2.11), encoded by AAFOLC_04890.
- 2-Dehydropantoate + H+ + NADPH → NADP+ + (R)-Pantoate in the cytosol. 2-dehydropantoate 2-reductase (EC 1.1.1.169), encoded by AAFOLC_08340 or AAFOLC_20465.
- Beta-Alanine + ATP + (R)-Pantoate → AMP + H+ + (R)-Pantothenate + Diphosphate in the cytosol. Pantothenate synthase (EC 6.3.2.1), encoded by AAFOLC_13310.
- ATP + (R)-Pantothenate → D-4'-Phosphopantothenate + ADP + H+ in the cytosol. Pantothenate kinase (EC 2.7.1.33), encoded by AAFOLC_03645.
- D-4'-Phosphopantothenate + CTP + L-Cysteine → N-((R)-4-Phosphopantothenoyl)-L-cysteine + CMP + H+ + Diphosphate in the cytosol. Phosphopantothenate-cysteine ligase (EC 6.3.2.5), encoded by AAFOLC_21330.
- N-((R)-4-Phosphopantothenoyl)-L-cysteine + H+ → CO2 + Pantetheine 4'-phosphate in the cytosol. Phosphopantothenoylcysteine decarboxylase (EC 4.1.1.36), encoded by AAFOLC_21330.
- ATP + H+ + Pantetheine 4'-phosphate → Dephospho-CoA + Diphosphate in the cytosol. Pantetheine-phosphate adenylyltransferase (EC 2.7.7.3), encoded by AAFOLC_16025.
- ATP + Dephospho-CoA → ADP + CoA + H+ in the cytosol. Dephospho-CoA kinase (EC 2.7.1.24), no gene assigned.
- H2O + NAD+ → AMP + 2 H+ + NMN in the cytosol. NAD diphosphatase (EC 3.6.1.22, 3.6.1.9), encoded by AAFOLC_02490 or AAFOLC_03605.
- H2O + NMN → Ammonium + Nicotinate D-ribonucleotide in the cytosol. Nicotinamide-nucleotide amidase (EC 3.5.1.42), encoded by AAFOLC_15085.
- ATP + NAD+ → ADP + H+ + NADP+ in the cytosol. NAD kinase (EC 2.7.1.23), encoded by AAFOLC_09500.
- ATP + Deamino-NAD+ + Ammonium → AMP + H+ + NAD+ + Diphosphate in the cytosol. NAD synthase (nh3) (EC 6.3.1.5, 6.3.5.1), encoded by AAFOLC_19435.
- H2O + NMN → Phosphate + N Ribosylnicotinamide in the extracellular space. Nmn hydrolysis (EC 3.1.3.-, 3.1.3.5), encoded by AAFOLC_07645.
- H2O + Nicotinamide → Nicotinate + Ammonium in the cytosol. Nicotinamidase (EC 3.5.1.19), encoded by AAFOLC_05750.
- ATP + H2O + Nicotinate + 5-Phospho-alpha-D-ribose 1-diphosphate → ADP + Nicotinate D-ribonucleotide + Phosphate + Diphosphate in the cytosol. Nicotinic acid mononucleotide pyrophosphorylase (EC 6.3.4.21), encoded by AAFOLC_21795.
- O-Succinylbenzoyl-CoA → CoA + 1,4-Dihydroxy-2-naphthoate in the cytosol. Naphthoate synthase (EC 4.1.3.36), encoded by AAFOLC_10710 or AAFOLC_14765 or AAFOLC_17880.
- H+ + N-Pantothenoylcysteine → CO2 + Pantetheine in the cytosol. PNCDC (EC 4.1.1.30), encoded by AAFOLC_03645.
- ATP + Pyridoxal → ADP + H+ + Pyridoxal 5'-phosphate in the cytosol. Pyridoxal kinase (EC 2.7.1.35), encoded by AAFOLC_06630.
- ATP + Pyridoxine → ADP + H+ + Pyridoxine 5'-phosphate in the cytosol. Pyridoxine kinase (EC 2.7.1.35), encoded by AAFOLC_06630.
- H+ + L-Threonine O-3-phosphate → D-1-Aminopropan-2-ol O-phosphate + CO2 in the cytosol. L threonine phosphate decarboxylase (EC 4.1.1.81), no gene assigned.
- S-Adenosyl-L-methionine + NADPH + L-Tyrosine → P-Cresol + 5'-Deoxyadenosine + Dehydroglycine + H+ + L-Methionine + NADP+ in the cytosol. Tyrosine lyase (EC 4.1.99.19), encoded by AAFOLC_22125.

Genes: AAFOLC_14490, AAFOLC_14980, AAFOLC_16655, AAFOLC_14565, AAFOLC_15865, AAFOLC_21340, AAFOLC_13710, AAFOLC_15855, AAFOLC_00365, AAFOLC_10765, AAFOLC_22080, AAFOLC_06450, AAFOLC_02875, AAFOLC_19440, AAFOLC_01495, AAFOLC_17250, AAFOLC_06030, AAFOLC_17590, AAFOLC_22475, AAFOLC_17880, AAFOLC_09010, AAFOLC_07880, AAFOLC_11525, AAFOLC_06390, AAFOLC_20740, AAFOLC_13445, AAFOLC_21225, AAFOLC_08340, AAFOLC_20465, AAFOLC_15785, AAFOLC_18445, AAFOLC_09465, AAFOLC_19580, AAFOLC_05645, AAFOLC_02705, AAFOLC_18105, AAFOLC_15205, AAFOLC_14895, AAFOLC_17035, AAFOLC_09595, AAFOLC_15020, AAFOLC_18375, AAFOLC_09825, AAFOLC_08735, AAFOLC_22380, AAFOLC_07470, AAFOLC_13170, AAFOLC_07560, AAFOLC_06630, AAFOLC_13495, AAFOLC_09005, AAFOLC_17260, AAFOLC_03380, AAFOLC_15080, AAFOLC_04890, AAFOLC_02490, AAFOLC_03605, AAFOLC_09500, AAFOLC_19435, AAFOLC_21795, AAFOLC_15085, AAFOLC_07645, AAFOLC_05750, AAFOLC_00360, AAFOLC_06670, AAFOLC_10710, AAFOLC_14765, AAFOLC_16890, AAFOLC_16915, AAFOLC_21335, AAFOLC_13310, AAFOLC_09535, AAFOLC_15200, AAFOLC_21480, AAFOLC_06975, AAFOLC_03645, AAFOLC_15525, AAFOLC_21330, AAFOLC_16025, AAFOLC_00370, AAFOLC_15850, AAFOLC_09210, AAFOLC_04550, AAFOLC_15835, AAFOLC_22125, AAFOLC_04125, AAFOLC_03285